MetaCyc:pentose phosphate pathway (non-oxidative branch) I in an organism or community that the file does not name
Subsystem of Model Exported from COBRA Toolbox (emilpaulitz/PCM), a genome-scale metabolic model of an organism or community that the file does not name. It holds 3 reactions and 4 genes.

1. D-Ribulose-5-phosphate 3-epimerase, EC 5.1.3.1
   Ribulose 5-phosphate <-> Xylulose 5-phosphate  (chloroplast)
   Genes: ATKyr_1_5G60110

2. D-Fructose 6-phosphate:D-glyceraldehyde-3-phosphate glycolaldehyde transferase, EC 2.2.1.1
   D-Fructose 6-phosphate + Glyceraldehyde 3-phosphate <-> 2 H+, proton + Xylulose 5-phosphate + Erythrose 4-phosphate  (chloroplast)
   Genes: ATKyr_1_2G45670 or ATKyr_1_3G55550

3. sedoheptulose-7-phosphate:D-glyceraldehyde-3-phosphate glyceronetransferase, EC 2.2.1.2
   2 H+, proton + Glyceraldehyde 3-phosphate + Sedoheptulose 7-phosphate <-> D-Fructose 6-phosphate + Erythrose 4-phosphate  (chloroplast)
   Genes: ATKyr_1_5G21210